EMBL GEMs Streptomyces tsukubensis NRRL18488: Glycine, serine, alanine, and threonine metabolism
Organism: Streptomyces tsukubensis NRRL18488
4 reactions and 4 genes.
The model file names no subsystems; reactions are grouped by the subsystem or pathway that their identifiers have in BiGG, VMH, KEGG or MetaCyc, so a group may be only a fragment of its pathway.

1. Glycine C acetyltransferase  irreversible, EC 2.3.1.37
   L-2-Amino-3-oxobutanoate + CoA → Acetyl-CoA + Glycine  (cytosol)
   Genes: B7R87_RS00775 [WP_006351046_1]

2. HSDx, EC 1.1.1.3
   L-Homoserine + NAD+ ⇌ L-Aspartate 4-semialdehyde + H+ + NADH  (cytosol)

3. L-allo-Threonine Aldolase, EC 4.1.2.5
   L-Allo-threonine → Acetaldehyde + Glycine  (cytosol)
   Genes: WP_040916985.1 or WP_078902200.1

4. Threonine aldolase, EC 4.1.2.5
   L-Threonine → Acetaldehyde + Glycine  (cytosol)
   Genes: B7R87_RS23280 [WP_006346601_1] or WP_040916985.1 or WP_078902200.1

Genes: B7R87_RS00775, WP_040916985.1, WP_078902200.1, B7R87_RS23280